Methane metabolism in Helicobacter pylori Hp H 30
Subsystem of AGORA2 Helicobacter pylori Hp H 30, a genome-scale metabolic model of Helicobacter pylori Hp H 30, version 2.01. It holds 3 reactions and 2 genes.
Reactions are grouped by the subsystem they have in other AGORA2 strains.

1. alpha,beta-Dihydroxyethyl-TPP:formaldehyde glycolaldehydetransferase (FALDGAT)
   alpha,beta-Dihydroxyethyl-ThDP + formaldehyde <=> glycerone + H+ + Thiamine diphosphate  (cytoplasm)
   Genes: WP_001880607.1

2. D-Xylulose-5-phosphate:formaldehyde glycolaldehydetransferase (X5PGAT)
   formaldehyde + D-xylulose 5-phosphate(2-) <=> glycerone + Glyceraldehyde 3-phosphate  (cytoplasm)
   Genes: WP_001880607.1

3. 5,10-Methylenetetrahydromethanopterin: NADP+ Oxidoreductase (MTHMOR)
   5,10-Methylenetetrahydromethanopterin + NADP+ <=> 5,10-Methenyl-5,6,7,8-tetrahydromethanopterin + NADPH  (cytoplasm)
   Genes: WP_001169300.1

Genes: WP_001880607.1, WP_001169300.1